One subsystem of AGORA2 Salmonella enterica subsp arizonae serovar 62 z4 z23, a genome-scale metabolic model of Salmonella enterica subsp arizonae serovar 62 z4 z23, version 2.01: 13 reactions and 13 genes.

- N6-(1,2-Dicarboxyethyl)-AMP ⇌ AMP + Fumarate in the cytosol. adenylsuccinate lyase (EC 4.3.2.2), encoded by SARI_RS08175.
- (S)-2-[5-Amino-1-(5-phospho-D-ribosyl)imidazole-4-carboxamido]succinate ⇌ 5-Amino-1-(5-Phospho-D-ribosyl)imidazole-4-carboxamide + Fumarate in the cytosol. adenylosuccinate lyase (EC 4.3.2.2), encoded by SARI_RS08175.
- 10-Formyltetrahydrofolate + 5-Amino-1-(5-Phospho-D-ribosyl)imidazole-4-carboxamide ⇌ 5-Formamido-1-(5-phospho-D-ribosyl)imidazole-4-carboxamide + 5,6,7,8-Tetrahydrofolate in the cytosol. Phosphoribosylaminoimidazolecarboxamide Formyltransferase (EC 2.1.2.3), encoded by 41514.7.3309_12.peg.
- H2O + IMP ⇌ 5-Formamido-1-(5-phospho-D-ribosyl)imidazole-4-carboxamide in the cytosol. IMP Cyclohydrolase (EC 2.1.2.3, 3.5.4.10), encoded by 41514.7.3309_12.peg.
- L-glutamine + H2O + 5-Phospho-alpha-D-ribose 1-diphosphate → L-glutamate + Diphosphate + 5-Phospho-beta-D-ribosylamine in the cytosol. Glutamine Phosphoribosyldiphosphate Amidotransferase (EC 2.4.2.14), encoded by 41514.7.512.peg.
- ATP + Glycine + 5-Phospho-beta-D-ribosylamine → ADP + N1-(5-Phospho-D-ribosyl)glycinamide + H+ + phosphate in the cytosol. phosphoribosylglycinamide synthetase (EC 6.3.4.13), encoded by 41514.7.3310.peg.
- 10-Formyltetrahydrofolate + N1-(5-Phospho-D-ribosyl)glycinamide → N2-Formyl-N1-(5-phospho-D-ribosyl)glycinamide + H+ + 5,6,7,8-Tetrahydrofolate in the cytosol. phosphoribosylglycinamide formyltransferase, irreversible (EC 2.1.2.2), encoded by 41514.7.1002_4.peg or 41514.7.353_3.peg.
- ATP + N2-Formyl-N1-(5-phospho-D-ribosyl)glycinamide + L-glutamine + H2O → ADP + 2-(Formamido)-N1-(5-phospho-D-ribosyl)acetamidine + L-glutamate + H+ + phosphate in the cytosol. Phosphoribosylformylglycinamidine Synthase (EC 6.3.5.3), encoded by 41514.7.2731_7.peg or 41514.7.288_5_6.peg or 41514.7.288_5_6.peg.
- ATP + 2-(Formamido)-N1-(5-phospho-D-ribosyl)acetamidine → ADP + 5-amino-1-(5-phospho-D-ribosyl)imidazole + 2 H+ + phosphate in the cytosol. phosphoribosylaminoimidazole synthase (EC 6.3.3.1), encoded by 41514.7.354_8.peg.
- 5-amino-1-(5-phospho-D-ribosyl)imidazole + ATP + Bicarbonate → 5-amino-1-(5-phospho-D-ribosyl)imidazole-4-carboxylate + ADP + H+ + phosphate in the cytosol. Phosphoribosylaminoimidazole carboxylase (EC 4.1.1.21), encoded by 41514.7.2325_9.peg.
- 5-amino-1-(5-phospho-D-ribosyl)imidazole-4-carboxylate + L-aspartate + ATP → (S)-2-[5-Amino-1-(5-phospho-D-ribosyl)imidazole-4-carboxamido]succinate + ADP + H+ + phosphate in the cytosol. phosphoribosylaminoimidazolesuccinocarboxamide synthase (EC 6.3.2.6), encoded by 41514.7.368_10.peg.
- ATP + Formate + N1-(5-Phospho-D-ribosyl)glycinamide → ADP + N2-Formyl-N1-(5-phospho-D-ribosyl)glycinamide + H+ + phosphate in the cytosol. GAR transformylase-T (EC 2.1.2.-), encoded by SARI_RS04935.
- ATP + Inosine → ADP + H+ + IMP in the cytosol. Insosine Kinase (EC 2.7.1.73), encoded by SARI_RS11405.

Genes: SARI_RS08175, 41514.7.3309_12.peg, 41514.7.2325_9.peg, 41514.7.1002_4.peg, 41514.7.353_3.peg, SARI_RS04935, 41514.7.512.peg, SARI_RS11405, 41514.7.3310.peg, 41514.7.354_8.peg, 41514.7.368_10.peg, 41514.7.2731_7.peg, 41514.7.288_5_6.peg

Subsystem: Purine synthesis